Organism: Homo sapiens

## Associated metabolites
PC(20:4(5E,8Z,12Z,14Z)-OH(11R)/P-16:0); PC(20:4(5E,8Z,12Z,14Z)-OH(11R)/P-18:0); PC(20:4(5E,8Z,12Z,14Z)-OH(11R)/P-18:1(11Z)); PC(20:4(5E,8Z,12Z,14Z)-OH(11R)/P-18:1(9Z)); PC(20:4(5Z,7E,11Z,14Z)-OH(9)/14:0); PC(20:4(5Z,7E,11Z,14Z)-OH(9)/14:1(9Z)); PC(20:4(5Z,7E,11Z,14Z)-OH(9)/15:0); PC(20:4(5Z,7E,11Z,14Z)-OH(9)/16:0); PC(20:4(5Z,7E,11Z,14Z)-OH(9)/16:1(9Z)); PC(20:4(5Z,7E,11Z,14Z)-OH(9)/17:0); PC(20:4(5Z,7E,11Z,14Z)-OH(9)/18:0); PC(20:4(5Z,7E,11Z,14Z)-OH(9)/18:1(11Z)); PC(20:4(5Z,7E,11Z,14Z)-OH(9)/18:1(9Z)); PC(20:4(5Z,7E,11Z,14Z)-OH(9)/18:2(9Z,12Z)); PC(20:4(5Z,7E,11Z,14Z)-OH(9)/18:3(6Z,9Z,12Z)); PC(20:4(5Z,7E,11Z,14Z)-OH(9)/18:3(9Z,12Z,15Z)); PC(20:4(5Z,7E,11Z,14Z)-OH(9)/18:4(6Z,9Z,12Z,15Z)); PC(20:4(5Z,7E,11Z,14Z)-OH(9)/20:0); PC(20:4(5Z,7E,11Z,14Z)-OH(9)/20:1(11Z)); PC(20:4(5Z,7E,11Z,14Z)-OH(9)/20:2(11Z,14Z)); PC(20:4(5Z,7E,11Z,14Z)-OH(9)/20:3(5Z,8Z,11Z)); PC(20:4(5Z,7E,11Z,14Z)-OH(9)/20:3(8Z,11Z,14Z)); PC(20:4(5Z,7E,11Z,14Z)-OH(9)/20:4(5Z,8Z,11Z,14Z)); PC(20:4(5Z,7E,11Z,14Z)-OH(9)/20:4(8Z,11Z,14Z,17Z)); PC(20:4(5Z,7E,11Z,14Z)-OH(9)/20:5(5Z,8Z,11Z,14Z,17Z)); PC(20:4(5Z,7E,11Z,14Z)-OH(9)/22:0); PC(20:4(5Z,7E,11Z,14Z)-OH(9)/22:1(13Z)); PC(20:4(5Z,7E,11Z,14Z)-OH(9)/22:2(13Z,16Z)); PC(20:4(5Z,7E,11Z,14Z)-OH(9)/22:3(10Z,13Z,16Z)); PC(20:4(5Z,7E,11Z,14Z)-OH(9)/22:4(7Z,10Z,13Z,16Z)); PC(20:4(5Z,7E,11Z,14Z)-OH(9)/22:5(4Z,7Z,10Z,13Z,16Z)); PC(20:4(5Z,7E,11Z,14Z)-OH(9)/22:5(7Z,10Z,13Z,16Z,19Z)); PC(20:4(5Z,7E,11Z,14Z)-OH(9)/22:6(4Z,7Z,10Z,13Z,16Z,19Z)); PC(20:4(5Z,7E,11Z,14Z)-OH(9)/24:0); PC(20:4(5Z,7E,11Z,14Z)-OH(9)/24:1(15Z)); PC(20:4(5Z,7E,11Z,14Z)-OH(9)/2:0); PC(20:4(5Z,7E,11Z,14Z)-OH(9)/DiMe(11,3)); PC(20:4(5Z,7E,11Z,14Z)-OH(9)/DiMe(11,5)); PC(20:4(5Z,7E,11Z,14Z)-OH(9)/DiMe(13,5)); PC(20:4(5Z,7E,11Z,14Z)-OH(9)/DiMe(9,3)); PC(20:4(5Z,7E,11Z,14Z)-OH(9)/DiMe(9,5)); PC(20:4(5Z,7E,11Z,14Z)-OH(9)/P-16:0); PC(20:4(5Z,7E,11Z,14Z)-OH(9)/P-18:0); PC(20:4(5Z,7E,11Z,14Z)-OH(9)/P-18:1(11Z)); PC(20:4(5Z,7E,11Z,14Z)-OH(9)/P-18:1(9Z)); PC(20:4(5Z,8Z,10E,14Z)-OH(12S)/14:0); PC(20:4(5Z,8Z,10E,14Z)-OH(12S)/14:1(9Z)); PC(20:4(5Z,8Z,10E,14Z)-OH(12S)/15:0); PC(20:4(5Z,8Z,10E,14Z)-OH(12S)/16:0); PC(20:4(5Z,8Z,10E,14Z)-OH(12S)/16:1(9Z)); PC(20:4(5Z,8Z,10E,14Z)-OH(12S)/17:0); PC(20:4(5Z,8Z,10E,14Z)-OH(12S)/18:0); PC(20:4(5Z,8Z,10E,14Z)-OH(12S)/18:1(11Z)); PC(20:4(5Z,8Z,10E,14Z)-OH(12S)/18:1(9Z)); PC(20:4(5Z,8Z,10E,14Z)-OH(12S)/18:2(9Z,12Z)); PC(20:4(5Z,8Z,10E,14Z)-OH(12S)/18:3(6Z,9Z,12Z)); PC(20:4(5Z,8Z,10E,14Z)-OH(12S)/18:3(9Z,12Z,15Z)); PC(20:4(5Z,8Z,10E,14Z)-OH(12S)/18:4(6Z,9Z,12Z,15Z)); PC(20:4(5Z,8Z,10E,14Z)-OH(12S)/20:0); PC(20:4(5Z,8Z,10E,14Z)-OH(12S)/20:1(11Z)); PC(20:4(5Z,8Z,10E,14Z)-OH(12S)/20:2(11Z,14Z)); PC(20:4(5Z,8Z,10E,14Z)-OH(12S)/20:3(5Z,8Z,11Z)); PC(20:4(5Z,8Z,10E,14Z)-OH(12S)/20:3(8Z,11Z,14Z)); PC(20:4(5Z,8Z,10E,14Z)-OH(12S)/20:4(5Z,8Z,11Z,14Z)); PC(20:4(5Z,8Z,10E,14Z)-OH(12S)/20:4(8Z,11Z,14Z,17Z)); PC(20:4(5Z,8Z,10E,14Z)-OH(12S)/20:5(5Z,8Z,11Z,14Z,17Z)); PC(20:4(5Z,8Z,10E,14Z)-OH(12S)/22:0); PC(20:4(5Z,8Z,10E,14Z)-OH(12S)/22:1(13Z)); PC(20:4(5Z,8Z,10E,14Z)-OH(12S)/22:2(13Z,16Z)); PC(20:4(5Z,8Z,10E,14Z)-OH(12S)/22:3(10Z,13Z,16Z)); PC(20:4(5Z,8Z,10E,14Z)-OH(12S)/22:4(7Z,10Z,13Z,16Z)); PC(20:4(5Z,8Z,10E,14Z)-OH(12S)/22:5(4Z,7Z,10Z,13Z,16Z)); PC(20:4(5Z,8Z,10E,14Z)-OH(12S)/22:5(7Z,10Z,13Z,16Z,19Z)); PC(20:4(5Z,8Z,10E,14Z)-OH(12S)/22:6(4Z,7Z,10Z,13Z,16Z,19Z)); PC(20:4(5Z,8Z,10E,14Z)-OH(12S)/24:0); PC(20:4(5Z,8Z,10E,14Z)-OH(12S)/24:1(15Z)); PC(20:4(5Z,8Z,10E,14Z)-OH(12S)/2:0); PC(20:4(5Z,8Z,10E,14Z)-OH(12S)/DiMe(11,3)); PC(20:4(5Z,8Z,10E,14Z)-OH(12S)/DiMe(11,5)); PC(20:4(5Z,8Z,10E,14Z)-OH(12S)/DiMe(13,5)); PC(20:4(5Z,8Z,10E,14Z)-OH(12S)/DiMe(9,3)); PC(20:4(5Z,8Z,10E,14Z)-OH(12S)/DiMe(9,5)); PC(20:4(5Z,8Z,10E,14Z)-OH(12S)/P-16:0); PC(20:4(5Z,8Z,10E,14Z)-OH(12S)/P-18:0); PC(20:4(5Z,8Z,10E,14Z)-OH(12S)/P-18:1(11Z)); PC(20:4(5Z,8Z,10E,14Z)-OH(12S)/P-18:1(9Z)); PC(20:4(5Z,8Z,11Z,13E)+=O(15)/14:0); PC(20:4(5Z,8Z,11Z,13E)+=O(15)/14:1(9Z)); PC(20:4(5Z,8Z,11Z,13E)+=O(15)/15:0); PC(20:4(5Z,8Z,11Z,13E)+=O(15)/16:0); PC(20:4(5Z,8Z,11Z,13E)+=O(15)/16:1(9Z)); PC(20:4(5Z,8Z,11Z,13E)+=O(15)/17:0); PC(20:4(5Z,8Z,11Z,13E)+=O(15)/18:0); PC(20:4(5Z,8Z,11Z,13E)+=O(15)/18:1(11Z)); PC(20:4(5Z,8Z,11Z,13E)+=O(15)/18:1(9Z)); PC(20:4(5Z,8Z,11Z,13E)+=O(15)/18:2(9Z,12Z)); PC(20:4(5Z,8Z,11Z,13E)+=O(15)/18:3(6Z,9Z,12Z)); PC(20:4(5Z,8Z,11Z,13E)+=O(15)/18:3(9Z,12Z,15Z)); PC(20:4(5Z,8Z,11Z,13E)+=O(15)/18:4(6Z,9Z,12Z,15Z)); PC(20:4(5Z,8Z,11Z,13E)+=O(15)/20:0); PC(20:4(5Z,8Z,11Z,13E)+=O(15)/20:1(11Z)); PC(20:4(5Z,8Z,11Z,13E)+=O(15)/20:2(11Z,14Z)); PC(20:4(5Z,8Z,11Z,13E)+=O(15)/20:3(5Z,8Z,11Z)); PC(20:4(5Z,8Z,11Z,13E)+=O(15)/20:3(8Z,11Z,14Z)); PC(20:4(5Z,8Z,11Z,13E)+=O(15)/20:4(5Z,8Z,11Z,14Z)); PC(20:4(5Z,8Z,11Z,13E)+=O(15)/20:4(8Z,11Z,14Z,17Z)); PC(20:4(5Z,8Z,11Z,13E)+=O(15)/20:5(5Z,8Z,11Z,14Z,17Z)); PC(20:4(5Z,8Z,11Z,13E)+=O(15)/22:0); PC(20:4(5Z,8Z,11Z,13E)+=O(15)/22:1(13Z)); PC(20:4(5Z,8Z,11Z,13E)+=O(15)/22:2(13Z,16Z)); PC(20:4(5Z,8Z,11Z,13E)+=O(15)/22:4(7Z,10Z,13Z,16Z)); PC(20:4(5Z,8Z,11Z,13E)+=O(15)/22:5(4Z,7Z,10Z,13Z,16Z)); PC(20:4(5Z,8Z,11Z,13E)+=O(15)/22:5(7Z,10Z,13Z,16Z,19Z)); PC(20:4(5Z,8Z,11Z,13E)+=O(15)/22:6(4Z,7Z,10Z,13Z,16Z,19Z)); PC(20:4(5Z,8Z,11Z,13E)+=O(15)/24:0); PC(20:4(5Z,8Z,11Z,13E)+=O(15)/24:1(15Z)); PC(20:4(5Z,8Z,11Z,13E)+=O(15)/2:0); PC(20:4(5Z,8Z,11Z,13E)+=O(15)/DiMe(11,3)); PC(20:4(5Z,8Z,11Z,13E)+=O(15)/DiMe(11,5)); PC(20:4(5Z,8Z,11Z,13E)+=O(15)/DiMe(13,5)); PC(20:4(5Z,8Z,11Z,13E)+=O(15)/DiMe(9,3)); PC(20:4(5Z,8Z,11Z,13E)+=O(15)/DiMe(9,5)); PC(20:4(5Z,8Z,11Z,13E)+=O(15)/P-16:0); PC(20:4(5Z,8Z,11Z,13E)+=O(15)/P-18:0); PC(20:4(5Z,8Z,11Z,13E)+=O(15)/P-18:1(11Z)); PC(20:4(5Z,8Z,11Z,13E)+=O(15)/P-18:1(9Z)); PC(20:4(5Z,8Z,11Z,13E)-OH(15S)/14:0); PC(20:4(5Z,8Z,11Z,13E)-OH(15S)/14:1(9Z)); PC(20:4(5Z,8Z,11Z,13E)-OH(15S)/15:0); PC(20:4(5Z,8Z,11Z,13E)-OH(15S)/16:0); PC(20:4(5Z,8Z,11Z,13E)-OH(15S)/16:1(9Z)); PC(20:4(5Z,8Z,11Z,13E)-OH(15S)/17:0); PC(20:4(5Z,8Z,11Z,13E)-OH(15S)/18:0); PC(20:4(5Z,8Z,11Z,13E)-OH(15S)/18:1(11Z)); PC(20:4(5Z,8Z,11Z,13E)-OH(15S)/18:1(9Z)); PC(20:4(5Z,8Z,11Z,13E)-OH(15S)/18:2(9Z,12Z)); PC(20:4(5Z,8Z,11Z,13E)-OH(15S)/18:3(6Z,9Z,12Z)); PC(20:4(5Z,8Z,11Z,13E)-OH(15S)/18:3(9Z,12Z,15Z)); PC(20:4(5Z,8Z,11Z,13E)-OH(15S)/18:4(6Z,9Z,12Z,15Z)); PC(20:4(5Z,8Z,11Z,13E)-OH(15S)/20:0); PC(20:4(5Z,8Z,11Z,13E)-OH(15S)/20:1(11Z)); PC(20:4(5Z,8Z,11Z,13E)-OH(15S)/20:2(11Z,14Z)); PC(20:4(5Z,8Z,11Z,13E)-OH(15S)/20:3(5Z,8Z,11Z)); PC(20:4(5Z,8Z,11Z,13E)-OH(15S)/20:3(8Z,11Z,14Z)); PC(20:4(5Z,8Z,11Z,13E)-OH(15S)/20:4(5Z,8Z,11Z,14Z)); PC(20:4(5Z,8Z,11Z,13E)-OH(15S)/20:4(8Z,11Z,14Z,17Z)); PC(20:4(5Z,8Z,11Z,13E)-OH(15S)/20:5(5Z,8Z,11Z,14Z,17Z)); PC(20:4(5Z,8Z,11Z,13E)-OH(15S)/22:0); PC(20:4(5Z,8Z,11Z,13E)-OH(15S)/22:1(13Z)); PC(20:4(5Z,8Z,11Z,13E)-OH(15S)/22:2(13Z,16Z)); PC(20:4(5Z,8Z,11Z,13E)-OH(15S)/22:3(10Z,13Z,16Z)); PC(20:4(5Z,8Z,11Z,13E)-OH(15S)/22:4(7Z,10Z,13Z,16Z)); PC(20:4(5Z,8Z,11Z,13E)-OH(15S)/22:5(4Z,7Z,10Z,13Z,16Z)); PC(20:4(5Z,8Z,11Z,13E)-OH(15S)/22:5(7Z,10Z,13Z,16Z,19Z)); PC(20:4(5Z,8Z,11Z,13E)-OH(15S)/22:6(4Z,7Z,10Z,13Z,16Z,19Z)); PC(20:4(5Z,8Z,11Z,13E)-OH(15S)/24:0); PC(20:4(5Z,8Z,11Z,13E)-OH(15S)/24:1(15Z)); PC(20:4(5Z,8Z,11Z,13E)-OH(15S)/2:0); PC(20:4(5Z,8Z,11Z,13E)-OH(15S)/DiMe(11,3)); PC(20:4(5Z,8Z,11Z,13E)-OH(15S)/DiMe(11,5)); PC(20:4(5Z,8Z,11Z,13E)-OH(15S)/DiMe(13,5)); PC(20:4(5Z,8Z,11Z,13E)-OH(15S)/DiMe(9,3)); PC(20:4(5Z,8Z,11Z,13E)-OH(15S)/DiMe(9,5)); PC(20:4(5Z,8Z,11Z,13E)-OH(15S)/P-16:0); PC(20:4(5Z,8Z,11Z,13E)-OH(15S)/P-18:0); PC(20:4(5Z,8Z,11Z,13E)-OH(15S)/P-18:1(11Z)); PC(20:4(5Z,8Z,11Z,13E)-OH(15S)/P-18:1(9Z)); PC(20:4(5Z,8Z,11Z,14Z)-OH(16R)/14:0); PC(20:4(5Z,8Z,11Z,14Z)-OH(16R)/14:1(9Z)); PC(20:4(5Z,8Z,11Z,14Z)-OH(16R)/15:0); PC(20:4(5Z,8Z,11Z,14Z)-OH(16R)/16:0); PC(20:4(5Z,8Z,11Z,14Z)-OH(16R)/16:1(9Z)); PC(20:4(5Z,8Z,11Z,14Z)-OH(16R)/17:0); PC(20:4(5Z,8Z,11Z,14Z)-OH(16R)/18:0); PC(20:4(5Z,8Z,11Z,14Z)-OH(16R)/18:1(11Z)); PC(20:4(5Z,8Z,11Z,14Z)-OH(16R)/18:1(9Z)); PC(20:4(5Z,8Z,11Z,14Z)-OH(16R)/18:2(9Z,12Z)); PC(20:4(5Z,8Z,11Z,14Z)-OH(16R)/18:3(6Z,9Z,12Z)); PC(20:4(5Z,8Z,11Z,14Z)-OH(16R)/18:3(9Z,12Z,15Z)); PC(20:4(5Z,8Z,11Z,14Z)-OH(16R)/18:4(6Z,9Z,12Z,15Z)); PC(20:4(5Z,8Z,11Z,14Z)-OH(16R)/20:0); PC(20:4(5Z,8Z,11Z,14Z)-OH(16R)/20:1(11Z)); PC(20:4(5Z,8Z,11Z,14Z)-OH(16R)/20:2(11Z,14Z)); PC(20:4(5Z,8Z,11Z,14Z)-OH(16R)/20:3(5Z,8Z,11Z)); PC(20:4(5Z,8Z,11Z,14Z)-OH(16R)/20:3(8Z,11Z,14Z)); PC(20:4(5Z,8Z,11Z,14Z)-OH(16R)/20:4(5Z,8Z,11Z,14Z)); PC(20:4(5Z,8Z,11Z,14Z)-OH(16R)/20:4(8Z,11Z,14Z,17Z)); PC(20:4(5Z,8Z,11Z,14Z)-OH(16R)/20:5(5Z,8Z,11Z,14Z,17Z)); PC(20:4(5Z,8Z,11Z,14Z)-OH(16R)/22:0); PC(20:4(5Z,8Z,11Z,14Z)-OH(16R)/22:1(13Z)); PC(20:4(5Z,8Z,11Z,14Z)-OH(16R)/22:2(13Z,16Z)); PC(20:4(5Z,8Z,11Z,14Z)-OH(16R)/22:3(10Z,13Z,16Z)); PC(20:4(5Z,8Z,11Z,14Z)-OH(16R)/22:4(7Z,10Z,13Z,16Z)); PC(20:4(5Z,8Z,11Z,14Z)-OH(16R)/22:5(4Z,7Z,10Z,13Z,16Z)); PC(20:4(5Z,8Z,11Z,14Z)-OH(16R)/22:5(7Z,10Z,13Z,16Z,19Z)); PC(20:4(5Z,8Z,11Z,14Z)-OH(16R)/22:6(4Z,7Z,10Z,13Z,16Z,19Z)); PC(20:4(5Z,8Z,11Z,14Z)-OH(16R)/24:0); PC(20:4(5Z,8Z,11Z,14Z)-OH(16R)/24:1(15Z)); PC(20:4(5Z,8Z,11Z,14Z)-OH(16R)/2:0); PC(20:4(5Z,8Z,11Z,14Z)-OH(16R)/DiMe(11,3)); PC(20:4(5Z,8Z,11Z,14Z)-OH(16R)/DiMe(11,5)); PC(20:4(5Z,8Z,11Z,14Z)-OH(16R)/DiMe(13,5)); PC(20:4(5Z,8Z,11Z,14Z)-OH(16R)/DiMe(9,3)); PC(20:4(5Z,8Z,11Z,14Z)-OH(16R)/DiMe(9,5)); PC(20:4(5Z,8Z,11Z,14Z)-OH(16R)/P-16:0); PC(20:4(5Z,8Z,11Z,14Z)-OH(16R)/P-18:0); PC(20:4(5Z,8Z,11Z,14Z)-OH(16R)/P-18:1(11Z)); PC(20:4(5Z,8Z,11Z,14Z)-OH(16R)/P-18:1(9Z)); PC(20:4(5Z,8Z,11Z,14Z)-OH(17)/14:0); PC(20:4(5Z,8Z,11Z,14Z)-OH(17)/14:1(9Z)); PC(20:4(5Z,8Z,11Z,14Z)-OH(17)/15:0); PC(20:4(5Z,8Z,11Z,14Z)-OH(17)/16:0); PC(20:4(5Z,8Z,11Z,14Z)-OH(17)/16:1(9Z)); PC(20:4(5Z,8Z,11Z,14Z)-OH(17)/17:0); PC(20:4(5Z,8Z,11Z,14Z)-OH(17)/18:0); PC(20:4(5Z,8Z,11Z,14Z)-OH(17)/18:1(11Z)); PC(20:4(5Z,8Z,11Z,14Z)-OH(17)/18:1(9Z)); PC(20:4(5Z,8Z,11Z,14Z)-OH(17)/18:2(9Z,12Z)); PC(20:4(5Z,8Z,11Z,14Z)-OH(17)/18:3(6Z,9Z,12Z)); PC(20:4(5Z,8Z,11Z,14Z)-OH(17)/18:3(9Z,12Z,15Z)); PC(20:4(5Z,8Z,11Z,14Z)-OH(17)/18:4(6Z,9Z,12Z,15Z)); PC(20:4(5Z,8Z,11Z,14Z)-OH(17)/20:0); PC(20:4(5Z,8Z,11Z,14Z)-OH(17)/20:1(11Z)); PC(20:4(5Z,8Z,11Z,14Z)-OH(17)/20:2(11Z,14Z)); PC(20:4(5Z,8Z,11Z,14Z)-OH(17)/20:3(5Z,8Z,11Z)); PC(20:4(5Z,8Z,11Z,14Z)-OH(17)/20:3(8Z,11Z,14Z)); PC(20:4(5Z,8Z,11Z,14Z)-OH(17)/20:4(5Z,8Z,11Z,14Z)); PC(20:4(5Z,8Z,11Z,14Z)-OH(17)/20:4(8Z,11Z,14Z,17Z)); PC(20:4(5Z,8Z,11Z,14Z)-OH(17)/20:5(5Z,8Z,11Z,14Z,17Z)); PC(20:4(5Z,8Z,11Z,14Z)-OH(17)/22:0); PC(20:4(5Z,8Z,11Z,14Z)-OH(17)/22:1(13Z)); PC(20:4(5Z,8Z,11Z,14Z)-OH(17)/22:2(13Z,16Z)); PC(20:4(5Z,8Z,11Z,14Z)-OH(17)/22:3(10Z,13Z,16Z)); PC(20:4(5Z,8Z,11Z,14Z)-OH(17)/22:4(7Z,10Z,13Z,16Z)); PC(20:4(5Z,8Z,11Z,14Z)-OH(17)/22:5(4Z,7Z,10Z,13Z,16Z)); PC(20:4(5Z,8Z,11Z,14Z)-OH(17)/22:5(7Z,10Z,13Z,16Z,19Z)); PC(20:4(5Z,8Z,11Z,14Z)-OH(17)/22:6(4Z,7Z,10Z,13Z,16Z,19Z)); PC(20:4(5Z,8Z,11Z,14Z)-OH(17)/24:0); PC(20:4(5Z,8Z,11Z,14Z)-OH(17)/24:1(15Z)); PC(20:4(5Z,8Z,11Z,14Z)-OH(17)/2:0); PC(20:4(5Z,8Z,11Z,14Z)-OH(17)/DiMe(11,3)); PC(20:4(5Z,8Z,11Z,14Z)-OH(17)/DiMe(11,5)); PC(20:4(5Z,8Z,11Z,14Z)-OH(17)/DiMe(13,5)); PC(20:4(5Z,8Z,11Z,14Z)-OH(17)/DiMe(9,3)); PC(20:4(5Z,8Z,11Z,14Z)-OH(17)/DiMe(9,5)); PC(20:4(5Z,8Z,11Z,14Z)-OH(17)/P-16:0); PC(20:4(5Z,8Z,11Z,14Z)-OH(17)/P-18:0); PC(20:4(5Z,8Z,11Z,14Z)-OH(17)/P-18:1(11Z)); PC(20:4(5Z,8Z,11Z,14Z)-OH(17)/P-18:1(9Z)); PC(20:4(5Z,8Z,11Z,14Z)-OH(18R)/14:0); PC(20:4(5Z,8Z,11Z,14Z)-OH(18R)/14:1(9Z)); PC(20:4(5Z,8Z,11Z,14Z)-OH(18R)/15:0); PC(20:4(5Z,8Z,11Z,14Z)-OH(18R)/16:0); PC(20:4(5Z,8Z,11Z,14Z)-OH(18R)/16:1(9Z)); PC(20:4(5Z,8Z,11Z,14Z)-OH(18R)/17:0); PC(20:4(5Z,8Z,11Z,14Z)-OH(18R)/18:0); PC(20:4(5Z,8Z,11Z,14Z)-OH(18R)/18:1(11Z)); PC(20:4(5Z,8Z,11Z,14Z)-OH(18R)/18:1(9Z)); PC(20:4(5Z,8Z,11Z,14Z)-OH(18R)/18:2(9Z,12Z)); PC(20:4(5Z,8Z,11Z,14Z)-OH(18R)/18:3(6Z,9Z,12Z)); PC(20:4(5Z,8Z,11Z,14Z)-OH(18R)/18:3(9Z,12Z,15Z)); PC(20:4(5Z,8Z,11Z,14Z)-OH(18R)/18:4(6Z,9Z,12Z,15Z)); PC(20:4(5Z,8Z,11Z,14Z)-OH(18R)/20:0); PC(20:4(5Z,8Z,11Z,14Z)-OH(18R)/20:1(11Z)); PC(20:4(5Z,8Z,11Z,14Z)-OH(18R)/20:2(11Z,14Z)); PC(20:4(5Z,8Z,11Z,14Z)-OH(18R)/20:3(5Z,8Z,11Z)); PC(20:4(5Z,8Z,11Z,14Z)-OH(18R)/20:3(8Z,11Z,14Z)); PC(20:4(5Z,8Z,11Z,14Z)-OH(18R)/20:4(5Z,8Z,11Z,14Z)); PC(20:4(5Z,8Z,11Z,14Z)-OH(18R)/20:4(8Z,11Z,14Z,17Z)); PC(20:4(5Z,8Z,11Z,14Z)-OH(18R)/20:5(5Z,8Z,11Z,14Z,17Z)); PC(20:4(5Z,8Z,11Z,14Z)-OH(18R)/22:0); PC(20:4(5Z,8Z,11Z,14Z)-OH(18R)/22:1(13Z)); PC(20:4(5Z,8Z,11Z,14Z)-OH(18R)/22:2(13Z,16Z)); PC(20:4(5Z,8Z,11Z,14Z)-OH(18R)/22:3(10Z,13Z,16Z)); PC(20:4(5Z,8Z,11Z,14Z)-OH(18R)/22:4(7Z,10Z,13Z,16Z)); PC(20:4(5Z,8Z,11Z,14Z)-OH(18R)/22:5(4Z,7Z,10Z,13Z,16Z)); PC(20:4(5Z,8Z,11Z,14Z)-OH(18R)/22:5(7Z,10Z,13Z,16Z,19Z)); PC(20:4(5Z,8Z,11Z,14Z)-OH(18R)/22:6(4Z,7Z,10Z,13Z,16Z,19Z)); PC(20:4(5Z,8Z,11Z,14Z)-OH(18R)/24:0); PC(20:4(5Z,8Z,11Z,14Z)-OH(18R)/24:1(15Z)); PC(20:4(5Z,8Z,11Z,14Z)-OH(18R)/2:0); PC(20:4(5Z,8Z,11Z,14Z)-OH(18R)/DiMe(11,3)); PC(20:4(5Z,8Z,11Z,14Z)-OH(18R)/DiMe(11,5)); PC(20:4(5Z,8Z,11Z,14Z)-OH(18R)/DiMe(13,5)); PC(20:4(5Z,8Z,11Z,14Z)-OH(18R)/DiMe(9,3)); PC(20:4(5Z,8Z,11Z,14Z)-OH(18R)/DiMe(9,5)); PC(20:4(5Z,8Z,11Z,14Z)-OH(18R)/P-16:0); PC(20:4(5Z,8Z,11Z,14Z)-OH(18R)/P-18:0); PC(20:4(5Z,8Z,11Z,14Z)-OH(18R)/P-18:1(11Z)); PC(20:4(5Z,8Z,11Z,14Z)-OH(18R)/P-18:1(9Z)); PC(20:4(5Z,8Z,11Z,14Z)-OH(19S)/14:0); PC(20:4(5Z,8Z,11Z,14Z)-OH(19S)/14:1(9Z)); PC(20:4(5Z,8Z,11Z,14Z)-OH(19S)/15:0); PC(20:4(5Z,8Z,11Z,14Z)-OH(19S)/16:0); PC(20:4(5Z,8Z,11Z,14Z)-OH(19S)/16:1(9Z)); PC(20:4(5Z,8Z,11Z,14Z)-OH(19S)/17:0); PC(20:4(5Z,8Z,11Z,14Z)-OH(19S)/18:0); PC(20:4(5Z,8Z,11Z,14Z)-OH(19S)/18:1(11Z)); PC(20:4(5Z,8Z,11Z,14Z)-OH(19S)/18:1(9Z)); PC(20:4(5Z,8Z,11Z,14Z)-OH(19S)/18:2(9Z,12Z)); PC(20:4(5Z,8Z,11Z,14Z)-OH(19S)/18:3(6Z,9Z,12Z)); PC(20:4(5Z,8Z,11Z,14Z)-OH(19S)/18:3(9Z,12Z,15Z)); PC(20:4(5Z,8Z,11Z,14Z)-OH(19S)/18:4(6Z,9Z,12Z,15Z)); PC(20:4(5Z,8Z,11Z,14Z)-OH(19S)/20:0); PC(20:4(5Z,8Z,11Z,14Z)-OH(19S)/20:1(11Z)); PC(20:4(5Z,8Z,11Z,14Z)-OH(19S)/20:2(11Z,14Z)); PC(20:4(5Z,8Z,11Z,14Z)-OH(19S)/20:3(5Z,8Z,11Z)); PC(20:4(5Z,8Z,11Z,14Z)-OH(19S)/20:3(8Z,11Z,14Z)); PC(20:4(5Z,8Z,11Z,14Z)-OH(19S)/20:4(5Z,8Z,11Z,14Z)); PC(20:4(5Z,8Z,11Z,14Z)-OH(19S)/20:4(8Z,11Z,14Z,17Z)); PC(20:4(5Z,8Z,11Z,14Z)-OH(19S)/20:5(5Z,8Z,11Z,14Z,17Z)); PC(20:4(5Z,8Z,11Z,14Z)-OH(19S)/22:0); PC(20:4(5Z,8Z,11Z,14Z)-OH(19S)/22:1(13Z)); PC(20:4(5Z,8Z,11Z,14Z)-OH(19S)/22:2(13Z,16Z)); PC(20:4(5Z,8Z,11Z,14Z)-OH(19S)/22:3(10Z,13Z,16Z)); PC(20:4(5Z,8Z,11Z,14Z)-OH(19S)/22:4(7Z,10Z,13Z,16Z)); PC(20:4(5Z,8Z,11Z,14Z)-OH(19S)/22:5(4Z,7Z,10Z,13Z,16Z)); PC(20:4(5Z,8Z,11Z,14Z)-OH(19S)/22:5(7Z,10Z,13Z,16Z,19Z)); PC(20:4(5Z,8Z,11Z,14Z)-OH(19S)/22:6(4Z,7Z,10Z,13Z,16Z,19Z)); PC(20:4(5Z,8Z,11Z,14Z)-OH(19S)/24:0); PC(20:4(5Z,8Z,11Z,14Z)-OH(19S)/24:1(15Z)); PC(20:4(5Z,8Z,11Z,14Z)-OH(19S)/2:0); PC(20:4(5Z,8Z,11Z,14Z)-OH(19S)/DiMe(11,3)); PC(20:4(5Z,8Z,11Z,14Z)-OH(19S)/DiMe(11,5)); PC(20:4(5Z,8Z,11Z,14Z)-OH(19S)/DiMe(13,5)); PC(20:4(5Z,8Z,11Z,14Z)-OH(19S)/DiMe(9,3)); PC(20:4(5Z,8Z,11Z,14Z)-OH(19S)/DiMe(9,5)); PC(20:4(5Z,8Z,11Z,14Z)-OH(19S)/P-16:0); PC(20:4(5Z,8Z,11Z,14Z)-OH(19S)/P-18:0); PC(20:4(5Z,8Z,11Z,14Z)-OH(19S)/P-18:1(11Z)); PC(20:4(5Z,8Z,11Z,14Z)-OH(19S)/P-18:1(9Z)); PC(20:4(5Z,8Z,11Z,14Z)-OH(20)/14:0); PC(20:4(5Z,8Z,11Z,14Z)-OH(20)/14:1(9Z)); PC(20:4(5Z,8Z,11Z,14Z)-OH(20)/15:0); PC(20:4(5Z,8Z,11Z,14Z)-OH(20)/16:0); PC(20:4(5Z,8Z,11Z,14Z)-OH(20)/16:1(9Z)); PC(20:4(5Z,8Z,11Z,14Z)-OH(20)/17:0); PC(20:4(5Z,8Z,11Z,14Z)-OH(20)/18:0); PC(20:4(5Z,8Z,11Z,14Z)-OH(20)/18:1(11Z)); PC(20:4(5Z,8Z,11Z,14Z)-OH(20)/18:1(9Z)); PC(20:4(5Z,8Z,11Z,14Z)-OH(20)/18:2(9Z,12Z)); PC(20:4(5Z,8Z,11Z,14Z)-OH(20)/18:3(6Z,9Z,12Z)); PC(20:4(5Z,8Z,11Z,14Z)-OH(20)/18:3(9Z,12Z,15Z)); PC(20:4(5Z,8Z,11Z,14Z)-OH(20)/18:4(6Z,9Z,12Z,15Z)); PC(20:4(5Z,8Z,11Z,14Z)-OH(20)/20:0); PC(20:4(5Z,8Z,11Z,14Z)-OH(20)/20:1(11Z)); PC(20:4(5Z,8Z,11Z,14Z)-OH(20)/20:2(11Z,14Z)); PC(20:4(5Z,8Z,11Z,14Z)-OH(20)/20:3(5Z,8Z,11Z)); PC(20:4(5Z,8Z,11Z,14Z)-OH(20)/20:3(8Z,11Z,14Z)); PC(20:4(5Z,8Z,11Z,14Z)-OH(20)/20:4(5Z,8Z,11Z,14Z)); PC(20:4(5Z,8Z,11Z,14Z)-OH(20)/20:4(8Z,11Z,14Z,17Z)); PC(20:4(5Z,8Z,11Z,14Z)-OH(20)/20:5(5Z,8Z,11Z,14Z,17Z)); PC(20:4(5Z,8Z,11Z,14Z)-OH(20)/22:0); PC(20:4(5Z,8Z,11Z,14Z)-OH(20)/22:1(13Z)); PC(20:4(5Z,8Z,11Z,14Z)-OH(20)/22:2(13Z,16Z)); PC(20:4(5Z,8Z,11Z,14Z)-OH(20)/22:3(10Z,13Z,16Z)); PC(20:4(5Z,8Z,11Z,14Z)-OH(20)/22:4(7Z,10Z,13Z,16Z)); PC(20:4(5Z,8Z,11Z,14Z)-OH(20)/22:5(4Z,7Z,10Z,13Z,16Z)); PC(20:4(5Z,8Z,11Z,14Z)-OH(20)/22:5(7Z,10Z,13Z,16Z,19Z)); PC(20:4(5Z,8Z,11Z,14Z)-OH(20)/22:6(4Z,7Z,10Z,13Z,16Z,19Z)); PC(20:4(5Z,8Z,11Z,14Z)-OH(20)/24:0); PC(20:4(5Z,8Z,11Z,14Z)-OH(20)/24:1(15Z)); PC(20:4(5Z,8Z,11Z,14Z)-OH(20)/2:0); PC(20:4(5Z,8Z,11Z,14Z)-OH(20)/DiMe(11,3)); PC(20:4(5Z,8Z,11Z,14Z)-OH(20)/DiMe(11,5)); PC(20:4(5Z,8Z,11Z,14Z)-OH(20)/DiMe(13,5)); PC(20:4(5Z,8Z,11Z,14Z)-OH(20)/DiMe(9,3)); PC(20:4(5Z,8Z,11Z,14Z)-OH(20)/DiMe(9,5)); PC(20:4(5Z,8Z,11Z,14Z)-OH(20)/P-16:0); PC(20:4(5Z,8Z,11Z,14Z)-OH(20)/P-18:0); PC(20:4(5Z,8Z,11Z,14Z)-OH(20)/P-18:1(11Z)); PC(20:4(5Z,8Z,11Z,14Z)-OH(20)/P-18:1(9Z)); PC(20:4(5Z,8Z,11Z,14Z)/18:1(12Z)-2OH(9,10)); PC(20:4(5Z,8Z,11Z,14Z)/18:1(12Z)-O(9S,10R)); PC(20:4(5Z,8Z,11Z,14Z)/18:1(9Z)-O(12,13)); PC(20:4(5Z,8Z,11Z,14Z)/18:2(10E,12Z)+=O(9)); PC(20:4(5Z,8Z,11Z,14Z)/18:2(9Z,11E)+=O(13)); PC(20:4(5Z,8Z,11Z,14Z)/18:3(10,12,15)-OH(9)); PC(20:4(5Z,8Z,11Z,14Z)/18:3(9,11,15)-OH(13)); PC(20:4(5Z,8Z,11Z,14Z)/20:3(5Z,11Z,14Z)-O(8,9)); PC(20:4(5Z,8Z,11Z,14Z)/20:3(5Z,8Z,11Z)-O(14R,15S)); PC(20:4(5Z,8Z,11Z,14Z)/20:3(5Z,8Z,14Z)-O(11S,12R)); PC(20:4(5Z,8Z,11Z,14Z)/20:3(6,8,11)-OH(5)); PC(20:4(5Z,8Z,11Z,14Z)/20:3(8Z,11Z,14Z)-2OH(5,6)); PC(20:4(5Z,8Z,11Z,14Z)/20:3(8Z,11Z,14Z)-O(5,6)); PC(20:4(5Z,8Z,11Z,14Z)/20:4(5E,8Z,12Z,14Z)-OH(11R)); PC(20:4(5Z,8Z,11Z,14Z)/20:4(5Z,7E,11Z,14Z)-OH(9)); PC(20:4(5Z,8Z,11Z,14Z)/20:4(5Z,8Z,10E,14Z)-OH(12S)); PC(20:4(5Z,8Z,11Z,14Z)/20:4(5Z,8Z,11Z,13E)+=O(15)); PC(20:4(5Z,8Z,11Z,14Z)/20:4(5Z,8Z,11Z,13E)-OH(15S)); PC(20:4(5Z,8Z,11Z,14Z)/20:4(5Z,8Z,11Z,14Z)-OH(16R)); PC(20:4(5Z,8Z,11Z,14Z)/20:4(5Z,8Z,11Z,14Z)-OH(17)); PC(20:4(5Z,8Z,11Z,14Z)/20:4(5Z,8Z,11Z,14Z)-OH(18R)); PC(20:4(5Z,8Z,11Z,14Z)/20:4(5Z,8Z,11Z,14Z)-OH(19S)); PC(20:4(5Z,8Z,11Z,14Z)/20:4(5Z,8Z,11Z,14Z)-OH(20)); PC(20:4(5Z,8Z,11Z,14Z)/20:4(6E,8Z,11Z,13E)-2OH(5S,15S)); PC(20:4(5Z,8Z,11Z,14Z)/20:4(6E,8Z,11Z,14Z)+=O(5)); PC(20:4(5Z,8Z,11Z,14Z)/20:4(6E,8Z,11Z,14Z)-OH(5S)); PC(20:4(5Z,8Z,11Z,14Z)/20:4(6Z,8E,10E,14Z)-2OH(5S,12R)); PC(20:4(5Z,8Z,11Z,14Z)/20:4(7E,9E,11Z,13E)-3OH(5S,6R,15S)); PC(20:4(5Z,8Z,11Z,14Z)/20:4(8Z,11Z,14Z,17Z)-2OH(5S,6R)); PC(20:4(5Z,8Z,11Z,14Z)/20:5(5Z,8Z,10E,14Z,17Z)-OH(12)); PC(20:4(5Z,8Z,11Z,14Z)/20:5(5Z,8Z,11Z,14Z,16E)-OH(18)); PC(20:4(5Z,8Z,11Z,14Z)/20:5(5Z,8Z,11Z,14Z,16E)-OH(18R)); PC(20:4(5Z,8Z,11Z,14Z)/20:5(6E,8Z,11Z,14Z,17Z)-OH(5)); PC(20:4(5Z,8Z,11Z,14Z)/20:5(7Z,9Z,11E,13E,17Z)-3OH(5,6,15)); PC(20:4(5Z,8Z,11Z,14Z)/22:5(4Z,7Z,10Z,13Z,19Z)-O(16,17)); PC(20:4(5Z,8Z,11Z,14Z)/22:6(4Z,7Z,10Z,12E,16Z,19Z)-OH(14)); PC(20:4(5Z,8Z,11Z,14Z)/22:6(4Z,7Z,10Z,13E,15E,19Z)-OH(17)); PC(20:4(5Z,8Z,11Z,14Z)/22:6(4Z,7Z,11E,13Z,15E,19Z)-2OH(10S,17)); PC(20:4(5Z,8Z,11Z,14Z)/22:6(4Z,8Z,10Z,13Z,16Z,19Z)-OH(7)); PC(20:4(5Z,8Z,11Z,14Z)/22:6(5Z,7Z,10Z,13Z,16Z,19Z)-OH(4)); PC(20:4(5Z,8Z,11Z,14Z)/22:6(5Z,8E,10Z,13Z,15E,19Z)-2OH(7S, 17S)); PC(20:4(5Z,8Z,11Z,14Z)/5-iso PGF2VI); PC(20:4(5Z,8Z,11Z,14Z)/6 keto-PGF1alpha); PC(20:4(5Z,8Z,11Z,14Z)/LTE4); PC(20:4(5Z,8Z,11Z,14Z)/PGD1); PC(20:4(5Z,8Z,11Z,14Z)/PGD2); PC(20:4(5Z,8Z,11Z,14Z)/PGE1); PC(20:4(5Z,8Z,11Z,14Z)/PGE2); PC(20:4(5Z,8Z,11Z,14Z)/PGF1alpha); PC(20:4(5Z,8Z,11Z,14Z)/PGF2alpha); PC(20:4(5Z,8Z,11Z,14Z)/PGJ2); PC(20:4(5Z,8Z,11Z,14Z)/TXB2); PC(20:4(6E,8Z,11Z,13E)-2OH(5S,15S)/14:0); PC(20:4(6E,8Z,11Z,13E)-2OH(5S,15S)/14:1(9Z)); PC(20:4(6E,8Z,11Z,13E)-2OH(5S,15S)/15:0); PC(20:4(6E,8Z,11Z,13E)-2OH(5S,15S)/16:0); PC(20:4(6E,8Z,11Z,13E)-2OH(5S,15S)/16:1(9Z)); PC(20:4(6E,8Z,11Z,13E)-2OH(5S,15S)/17:0); PC(20:4(6E,8Z,11Z,13E)-2OH(5S,15S)/18:0); PC(20:4(6E,8Z,11Z,13E)-2OH(5S,15S)/18:1(11Z)); PC(20:4(6E,8Z,11Z,13E)-2OH(5S,15S)/18:1(9Z)); PC(20:4(6E,8Z,11Z,13E)-2OH(5S,15S)/18:2(9Z,12Z)); PC(20:4(6E,8Z,11Z,13E)-2OH(5S,15S)/18:3(6Z,9Z,12Z)); PC(20:4(6E,8Z,11Z,13E)-2OH(5S,15S)/18:3(9Z,12Z,15Z)); PC(20:4(6E,8Z,11Z,13E)-2OH(5S,15S)/18:4(6Z,9Z,12Z,15Z)); PC(20:4(6E,8Z,11Z,13E)-2OH(5S,15S)/20:0); PC(20:4(6E,8Z,11Z,13E)-2OH(5S,15S)/20:1(11Z)); PC(20:4(6E,8Z,11Z,13E)-2OH(5S,15S)/20:2(11Z,14Z)); PC(20:4(6E,8Z,11Z,13E)-2OH(5S,15S)/20:3(5Z,8Z,11Z)); PC(20:4(6E,8Z,11Z,13E)-2OH(5S,15S)/20:3(8Z,11Z,14Z)); PC(20:4(6E,8Z,11Z,13E)-2OH(5S,15S)/20:4(5Z,8Z,11Z,14Z)); PC(20:4(6E,8Z,11Z,13E)-2OH(5S,15S)/20:4(8Z,11Z,14Z,17Z)); PC(20:4(6E,8Z,11Z,13E)-2OH(5S,15S)/20:5(5Z,8Z,11Z,14Z,17Z)); PC(20:4(6E,8Z,11Z,13E)-2OH(5S,15S)/22:0); PC(20:4(6E,8Z,11Z,13E)-2OH(5S,15S)/22:1(13Z)); PC(20:4(6E,8Z,11Z,13E)-2OH(5S,15S)/22:2(13Z,16Z)); PC(20:4(6E,8Z,11Z,13E)-2OH(5S,15S)/22:3(10Z,13Z,16Z)); PC(20:4(6E,8Z,11Z,13E)-2OH(5S,15S)/22:4(7Z,10Z,13Z,16Z)); PC(20:4(6E,8Z,11Z,13E)-2OH(5S,15S)/22:5(4Z,7Z,10Z,13Z,16Z)); PC(20:4(6E,8Z,11Z,13E)-2OH(5S,15S)/22:5(7Z,10Z,13Z,16Z,19Z)); PC(20:4(6E,8Z,11Z,13E)-2OH(5S,15S)/22:6(4Z,7Z,10Z,13Z,16Z,19Z)); PC(20:4(6E,8Z,11Z,13E)-2OH(5S,15S)/24:0); PC(20:4(6E,8Z,11Z,13E)-2OH(5S,15S)/24:1(15Z)); PC(20:4(6E,8Z,11Z,13E)-2OH(5S,15S)/2:0); PC(20:4(6E,8Z,11Z,13E)-2OH(5S,15S)/DiMe(11,3)); PC(20:4(6E,8Z,11Z,13E)-2OH(5S,15S)/DiMe(11,5)); PC(20:4(6E,8Z,11Z,13E)-2OH(5S,15S)/DiMe(13,5)); PC(20:4(6E,8Z,11Z,13E)-2OH(5S,15S)/DiMe(9,3)); PC(20:4(6E,8Z,11Z,13E)-2OH(5S,15S)/DiMe(9,5)); PC(20:4(6E,8Z,11Z,13E)-2OH(5S,15S)/P-16:0); PC(20:4(6E,8Z,11Z,13E)-2OH(5S,15S)/P-18:0); PC(20:4(6E,8Z,11Z,13E)-2OH(5S,15S)/P-18:1(11Z)); PC(20:4(6E,8Z,11Z,13E)-2OH(5S,15S)/P-18:1(9Z)); PC(20:4(6E,8Z,11Z,14Z)+=O(5)/14:0); PC(20:4(6E,8Z,11Z,14Z)+=O(5)/14:1(9Z)); PC(20:4(6E,8Z,11Z,14Z)+=O(5)/15:0); PC(20:4(6E,8Z,11Z,14Z)+=O(5)/16:0); PC(20:4(6E,8Z,11Z,14Z)+=O(5)/16:1(9Z)); PC(20:4(6E,8Z,11Z,14Z)+=O(5)/17:0); PC(20:4(6E,8Z,11Z,14Z)+=O(5)/18:0); PC(20:4(6E,8Z,11Z,14Z)+=O(5)/18:1(11Z)); PC(20:4(6E,8Z,11Z,14Z)+=O(5)/18:1(9Z)); PC(20:4(6E,8Z,11Z,14Z)+=O(5)/18:2(9Z,12Z)); PC(20:4(6E,8Z,11Z,14Z)+=O(5)/18:3(6Z,9Z,12Z)); PC(20:4(6E,8Z,11Z,14Z)+=O(5)/18:3(9Z,12Z,15Z)); PC(20:4(6E,8Z,11Z,14Z)+=O(5)/18:4(6Z,9Z,12Z,15Z)); PC(20:4(6E,8Z,11Z,14Z)+=O(5)/20:0); PC(20:4(6E,8Z,11Z,14Z)+=O(5)/20:1(11Z)); PC(20:4(6E,8Z,11Z,14Z)+=O(5)/20:2(11Z,14Z)); PC(20:4(6E,8Z,11Z,14Z)+=O(5)/20:3(5Z,8Z,11Z)); PC(20:4(6E,8Z,11Z,14Z)+=O(5)/20:3(8Z,11Z,14Z)); PC(20:4(6E,8Z,11Z,14Z)+=O(5)/20:4(5Z,8Z,11Z,14Z)); PC(20:4(6E,8Z,11Z,14Z)+=O(5)/20:4(8Z,11Z,14Z,17Z)); PC(20:4(6E,8Z,11Z,14Z)+=O(5)/20:5(5Z,8Z,11Z,14Z,17Z)); PC(20:4(6E,8Z,11Z,14Z)+=O(5)/22:0); PC(20:4(6E,8Z,11Z,14Z)+=O(5)/22:1(13Z)); PC(20:4(6E,8Z,11Z,14Z)+=O(5)/22:2(13Z,16Z)); PC(20:4(6E,8Z,11Z,14Z)+=O(5)/22:3(10Z,13Z,16Z)); PC(20:4(6E,8Z,11Z,14Z)+=O(5)/22:4(7Z,10Z,13Z,16Z)); PC(20:4(6E,8Z,11Z,14Z)+=O(5)/22:5(4Z,7Z,10Z,13Z,16Z)); PC(20:4(6E,8Z,11Z,14Z)+=O(5)/22:5(7Z,10Z,13Z,16Z,19Z)); PC(20:4(6E,8Z,11Z,14Z)+=O(5)/22:6(4Z,7Z,10Z,13Z,16Z,19Z)); PC(20:4(6E,8Z,11Z,14Z)+=O(5)/24:0); PC(20:4(6E,8Z,11Z,14Z)+=O(5)/24:1(15Z)); PC(20:4(6E,8Z,11Z,14Z)+=O(5)/2:0); PC(20:4(6E,8Z,11Z,14Z)+=O(5)/DiMe(11,3)); PC(20:4(6E,8Z,11Z,14Z)+=O(5)/DiMe(11,5)); PC(20:4(6E,8Z,11Z,14Z)+=O(5)/DiMe(13,5)); PC(20:4(6E,8Z,11Z,14Z)+=O(5)/DiMe(9,3)); PC(20:4(6E,8Z,11Z,14Z)+=O(5)/DiMe(9,5)); PC(20:4(6E,8Z,11Z,14Z)+=O(5)/P-16:0); PC(20:4(6E,8Z,11Z,14Z)+=O(5)/P-18:0); PC(20:4(6E,8Z,11Z,14Z)+=O(5)/P-18:1(11Z)); PC(20:4(6E,8Z,11Z,14Z)+=O(5)/P-18:1(9Z)); PC(20:4(6E,8Z,11Z,14Z)-OH(5S)/14:0); PC(20:4(6E,8Z,11Z,14Z)-OH(5S)/14:1(9Z)); PC(20:4(6E,8Z,11Z,14Z)-OH(5S)/15:0); PC(20:4(6E,8Z,11Z,14Z)-OH(5S)/16:0); PC(20:4(6E,8Z,11Z,14Z)-OH(5S)/16:1(9Z)); PC(20:4(6E,8Z,11Z,14Z)-OH(5S)/17:0); PC(20:4(6E,8Z,11Z,14Z)-OH(5S)/18:0); PC(20:4(6E,8Z,11Z,14Z)-OH(5S)/18:1(11Z)); PC(20:4(6E,8Z,11Z,14Z)-OH(5S)/18:1(9Z)); PC(20:4(6E,8Z,11Z,14Z)-OH(5S)/18:2(9Z,12Z)); PC(20:4(6E,8Z,11Z,14Z)-OH(5S)/18:3(6Z,9Z,12Z)); PC(20:4(6E,8Z,11Z,14Z)-OH(5S)/18:3(9Z,12Z,15Z)); PC(20:4(6E,8Z,11Z,14Z)-OH(5S)/18:4(6Z,9Z,12Z,15Z)); PC(20:4(6E,8Z,11Z,14Z)-OH(5S)/20:0)

Protein: Choline-phosphate cytidylyltransferase B (gene PCYT1B, UniProt Q9Y5K3, HMDBP00732, locus Xp22.11); also called CCT B, CCT-beta, CT B, CTP:phosphocholine cytidylyltransferase B, Phosphorylcholine transferase B (part 5 of 10)